AGORA2 Stenotrophomonas maltophilia R551 3: Urea cycle
Organism: Stenotrophomonas maltophilia R551 3
10 reactions and 14 genes.

reaction | equation | compartment | EC | gene rule | PMID
ACGS: N-acetylglutamate synthase | Acetyl-CoA + L-glutamate -> N-acetyl-L-glutamate(2-) + CoA + H+ | cytosol | 2.3.1.1 | 391008.4.2739.peg | -
ACODAr: Acetylornithine deacetylase, reversible | N(2)-acetyl-L-ornithine + H2O <-> Acetate + Ornithine | cytosol | 3.5.1.14, 3.5.1.16 | 391008.4.1641_8.peg or 391008.4.3316.peg | -
CITRH: L Citrulline N5 carbamoyldihydrolase | L-citrulline + H2O + 2 H+ <-> CO2 + Ammonium + Ornithine | cytosol | - | WP_012510875.1 or SMAL_RS08945 | -
GLYAMDTRc: Glycine Amidinotransferase, Cytosolic | L-arginine + Glycine <-> guanidinoacetic acid + Ornithine | cytosol | 2.1.4.1 | WP_012510115.1 or SMAL_RS03485 | -
OCBT: ornithine carbamoyltransferase | Carbamoyl phosphate + Ornithine <-> L-citrulline + H+ + phosphate | cytosol | 2.1.3.3 | 391008.4.2743_20.peg | -
ORNDC: Ornithine Decarboxylase | H+ + Ornithine -> CO2 + Putrescine | cytosol | 4.1.1.17 | SMAL_RS05220 | -
SPMS: Spermidine Synthase | S-Adenosylmethioninamine + Putrescine -> 5-Methylthioadenosine + H+ + Spermidine | cytosol | 2.5.1.16 | SMAL_RS19140 | -
AGPR: N-acetyl-g-glutamyl-phosphate reductase | 2-acetamido-5-oxopentanoate + NADP+ + phosphate <-> N-acetyl-L-gamma-glutamyl phosphate(3-) + H+ + NADPH | cytosol | 1.2.1.38 | 391008.4.2740.peg | -
ARGN: Arginase | L-arginine + H2O -> Ornithine + Urea | cytosol | 3.5.3.1 | (WP_004137058.1 or SMAL_RS01210) or WP_006376125.1 | -
G5SADs: L-Glutamate 5-Semialdehyde Dehydratase (Spontaneous) | L-Glutamate 5-semialdehyde -> 1-Pyrroline-5-carboxylate + H2O + H+ | cytosol | - | - | -

Genes: 391008.4.2739.peg, 391008.4.1641_8.peg, 391008.4.3316.peg, 391008.4.2740.peg, WP_004137058.1, SMAL_RS01210, WP_006376125.1, WP_012510875.1, SMAL_RS08945, WP_012510115.1, SMAL_RS03485, 391008.4.2743_20.peg, SMAL_RS05220, SMAL_RS19140